AGORA2 Escherichia coli MP021017 11: Pentose phosphate pathway
Organism: Escherichia coli MP021017 11
30 reactions and 44 genes.

1. 5-dehydro-D-gluconate reductase (5DGLCNR), EC 1.1.1.69
   5-Dehydro-D-gluconate + H+ + NADPH <-> D-gluconate + NADP+  (cytosol)

2. gluconokinase (GNK), EC 2.7.1.12
   ATP + D-gluconate -> 6-Phospho-D-gluconate + ADP + H+  (cytosol)
   Genes: (WP_032194569.1 or ECMP02101711_RS05140) or (ECMP02101711_RS05140 or WP_032194569.1)

3. 6-phosphogluconate dehydratase (EDD), EC 4.2.1.12
   6-Phospho-D-gluconate -> 2-Dehydro-3-deoxy-D-gluconate 6-phosphate + H2O  (cytosol)
   Genes: 1116065.3.2086_2.peg

4. 2-dehydro-3-deoxy-phosphogluconate aldolase (EDA), EC 4.1.2.14
   2-Dehydro-3-deoxy-D-gluconate 6-phosphate -> Glyceraldehyde 3-phosphate + Pyruvate  (cytosol)

5. 2-Deoxy-D-ribose-5-phosphate acetaldehyde-lyase (DRPAr), EC 4.1.2.4
   2-deoxy-D-ribose 5-phosphate(2-) <-> Acetaldehyde + Glyceraldehyde 3-phosphate  (cytosol)
   Genes: ECMP02101711_RS22365

6. Transaldolase (TALA), EC 2.2.1.2
   Glyceraldehyde 3-phosphate + Sedoheptulose 7-phosphate <-> D-Erythrose 4-phosphate + D-Fructose 6-phosphate  (cytosol)
   Genes: 1116065.3.108_41.peg or 1116065.3.2743_41.peg or 1116065.3.4512_41.peg

7. Sedoheptulose 1,7-bisphosphate D-glyceraldehyde-3-phosphate-lyase (FBA3), EC 4.1.2.13
   Sedoheptulose 1,7-bisphosphate <-> Dihydroxyacetone phosphate + D-Erythrose 4-phosphate  (cytosol)
   Genes: (ECMP02101711_RS26980 or ECMP02101711_RS07835) or ECMP02101711_RS12065 or WP_000440781.1

8. Transketolase (TKT2), EC 2.2.1.1
   D-Erythrose 4-phosphate + D-xylulose 5-phosphate(2-) <-> D-Fructose 6-phosphate + Glyceraldehyde 3-phosphate  (cytosol)
   Genes: 1116065.3.2744_42.peg or 1116065.3.3322_42.peg

9. D-xylulose-5-phosphate:thiamin diphosphate glycolaldehydetransferase (TDPGAT)
   H+ + Thiamine diphosphate + D-xylulose 5-phosphate(2-) <-> alpha,beta-Dihydroxyethyl-ThDP + Glyceraldehyde 3-phosphate  (cytosol)
   Genes: WP_001408462.1

10. Transketolase (TKT1), EC 2.2.1.1
   alpha-D-Ribose 5-phosphate + D-xylulose 5-phosphate(2-) <-> Glyceraldehyde 3-phosphate + Sedoheptulose 7-phosphate  (cytosol)
   Genes: 1116065.3.2744_42.peg or 1116065.3.3322_42.peg

11. ATPSedoheptulose 7-phosphate 1-phosphotransferase (PFK_3), EC 2.7.1.11
   ATP + Sedoheptulose 7-phosphate -> ADP + H+ + Sedoheptulose 1,7-bisphosphate  (cytosol)
   Genes: ECMP02101711_RS02655

12. Phosphogluconate Dehydrogenase (GND), EC 1.1.1.351, 1.1.1.44
   6-Phospho-D-gluconate + NADP+ -> CO2 + NADPH + D-ribulose 5-phosphate(2-)  (cytosol)
   Genes: 1116065.3.2302_18.peg

13. Ribulose 5-Phosphate 3-Epimerase (RPE), EC 5.1.3.1
   D-ribulose 5-phosphate(2-) <-> D-xylulose 5-phosphate(2-)  (cytosol)
   Genes: WP_000816280.1 or ECMP02101711_RS05375

14. Ribose-5-Phosphate Isomerase (RPI), EC 5.3.1.6
   alpha-D-Ribose 5-phosphate <-> D-ribulose 5-phosphate(2-)  (cytosol)
   Genes: 1116065.3.4660_40.peg

15. Deoxyribokinase (DRBK), EC 2.7.1.15
   ATP + 2-deoxy-D-ribose -> 2-deoxy-D-ribose 5-phosphate(2-) + ADP + H+  (cytosol)
   Genes: WP_001693320.1 or ECMP02101711_RS03405 or WP_001693341.1

16. 2-Deoxy-D-Ribose 1-Phosphate 1, 5-Phosphomutase Ec:5.4.2.7 (r0570)
   2-Deoxy-D-ribose 1-phosphate <-> 2-deoxy-D-ribose 5-phosphate(2-)  (cytosol)
   Genes: (WP_000090615.1 or WP_001689263.1 or ECMP02101711_RS22355) or ECMP02101711_RS01580

17. glucose 6-phosphate dehydrogenase (G6PDH2)
   D-Glucose 6-phosphate + NADP+ -> 6-phospho-D-glucono-1,5-lactone + H+ + NADPH  (cytosol)
   Genes: WP_000301727.1 or ECMP02101711_RS13360

18. 6-Phosphogluconolactonase (PGL), EC 3.1.1.31
   6-phospho-D-glucono-1,5-lactone + H2O -> 6-Phospho-D-gluconate + H+  (cytosol)
   Genes: 1116065.3.795_32.peg

19. Glucose dehydrogenase (ubiquinone-8 as acceptor), periplasmatic (GLCDepp)
   D-glucose [periplasm] + H2O [periplasm] + Ubiquinone-8 [cytosol] -> D-gluconate [periplasm] + H+ [periplasm] + Ubiquinol-8 [cytosol]

20. D-glucose:ubiquinone oxidoreductase (GLUORi)
   D-glucose + Ubiquinone-8 -> Gluconolactone + Ubiquinol-8  (cytosol)
   Genes: WP_001692443.1

21. beta-D-Glucose:quinone 1-oxoreductase (menaquinone) (GNOXmq)
   beta D-glucose + Menaquinone 8 <-> Gluconolactone + Menaquinol 8  (cytosol)
   Genes: 1116065.3.225_17.peg

22. beta-D-Glucose:quinone 1-oxoreductase (ubiquinone), irreversible (GNOXuqi)
   beta D-glucose + Ubiquinone-8 -> Gluconolactone + Ubiquinol-8  (cytosol)
   Genes: 1116065.3.225_17.peg

23. ATP:Sedoheptulose 1-Phosphotransferase (HMR_9800), EC 2.7.1.3
   Sedoheptulose + ATP <-> Sedoheptulose 1-phosphate + ADP + H+  (cytosol)
   Genes: ECMP02101711_RS00535

24. L-idonate 5-dehydrogenase (IDOND), EC 1.1.1.264
   5-Dehydro-D-gluconate + H+ + NADH <-> L-Idonate + NAD+  (cytosol)

25. Phosphopentomutase (PPM), EC 5.4.2.-, 5.4.2.2, 5.4.2.7
   alpha-D-Ribose 1-phosphate <-> alpha-D-Ribose 5-phosphate  (cytosol)
   Genes: (WP_000090615.1 or WP_001689263.1 or ECMP02101711_RS22355) or (WP_000775794.1 or ECMP02101711_RS16210) or ECMP02101711_RS01580

26. Phosphoribosylpyrophosphate Synthetase (PRPPS), EC 2.7.6.1
   ATP + alpha-D-Ribose 5-phosphate <-> AMP + H+ + 5-Phospho-alpha-D-ribose 1-diphosphate  (cytosol)
   Genes: (ECMP02101711_RS16745 or WP_001298109.1) or WP_001693083.1

27. Ribokinase (RBK), EC 2.7.1.15
   ATP + D-ribose -> ADP + H+ + alpha-D-Ribose 5-phosphate  (cytosol)
   Genes: WP_001693341.1 or ECMP02101711_RS03405 or WP_001693320.1

28. D-Ribulokinase (RBK_D), EC 2.7.1.47
   ATP + D-ribulose -> ADP + H+ + D-ribulose 5-phosphate(2-)  (cytosol)
   Genes: (WP_001408196.1 or ECMP02101711_RS21975) or ECMP02101711_RS12085 or (WP_001195566.1 or ECMP02101711_RS12030)

29. L-ribulokinase (L-ribulose) (RBK_L1), EC 2.7.1.16
   ATP + L-Ribulose -> ADP + H+ + L-Ribulose 5-phosphate  (cytosol)
   Genes: WP_001408196.1 or ECMP02101711_RS21975

30. Xylulokinase (XYLK), EC 2.7.1.17
   ATP + D-xylulose -> ADP + H+ + D-xylulose 5-phosphate(2-)  (cytosol)
   Genes: ECMP02101711_RS04520 or ECMP02101711_RS12110

Genes: WP_001693320.1, ECMP02101711_RS03405, WP_001693341.1, ECMP02101711_RS22365, 1116065.3.2086_2.peg, ECMP02101711_RS26980, ECMP02101711_RS07835, ECMP02101711_RS12065, WP_000440781.1, WP_000301727.1, ECMP02101711_RS13360, WP_001692443.1, 1116065.3.2302_18.peg, WP_032194569.1, ECMP02101711_RS05140, 1116065.3.225_17.peg, ECMP02101711_RS00535, ECMP02101711_RS02655, 1116065.3.795_32.peg, WP_000090615.1, WP_001689263.1, ECMP02101711_RS22355, WP_000775794.1, ECMP02101711_RS16210, ECMP02101711_RS01580, ECMP02101711_RS16745, WP_001298109.1, WP_001693083.1, WP_001408196.1, ECMP02101711_RS21975, ECMP02101711_RS12085, WP_001195566.1, ECMP02101711_RS12030, WP_000816280.1, ECMP02101711_RS05375, 1116065.3.4660_40.peg, 1116065.3.108_41.peg, 1116065.3.2743_41.peg, 1116065.3.4512_41.peg, WP_001408462.1, 1116065.3.2744_42.peg, 1116065.3.3322_42.peg, ECMP02101711_RS04520, ECMP02101711_RS12110